Reactions with no subsystem in Escherichia coli str. K-12 substr. MG1655 (part 2 of 33)
Subsystem of iML1515_TGECKO (SchubertP/DeleteriousGenes), a genome-scale metabolic model of Escherichia coli str. K-12 substr. MG1655. It holds 7020 reactions and 1496 genes.

(continued) for R_GLYCLTtex + 999.99 ∆rG' forward coupling for R_GTPtex + 999.99 ∆rG' reverse coupling for R_GTPtex + 999.99 ∆rG' forward coupling for R_GUAtex + 999.99 ∆rG' reverse coupling for R_GUAtex + 999.99 ∆rG' forward coupling for R_Htex + 999.99 ∆rG' reverse coupling for R_Htex + 999.99 ∆rG' forward coupling for R_H2tex + 999.99 ∆rG' reverse coupling for R_H2tex + 999.99 ∆rG' forward coupling for R_AADDGT + 999.99 ∆rG' forward coupling for R_FACOAL160t2pp + 999.99 ∆rG' forward coupling for R_FACOAL180t2pp + 999.99 ∆rG' forward coupling for R_SPODMpp + 999.99 ∆rG' forward coupling for R_NO3R1bpp + 999.99 ∆rG' forward coupling for R_O2tpp + 999.99 ∆rG' reverse coupling for R_O2tpp + 999.99 ∆rG' forward coupling for R_PHYTSpp + 999.99 ∆rG' forward coupling for R_PYRt2rpp + 999.99 ∆rG' reverse coupling for R_PYRt2rpp + 999.99 ∆rG' forward coupling for R_NO3R2pp + 999.99 ∆rG' forward coupling for R_NTP3pp + 999.99 ∆rG' forward coupling for R_NO3R2bpp + 999.99 ∆rG' forward coupling for R_THMabcpp + 999.99 ∆rG' forward coupling for R_THMDt2pp_copy2 + 999.99 ∆rG' reverse coupling for R_THMDt2pp_copy2 + 999.99 ∆rG' forward coupling for R_THRabcpp + 999.99 ∆rG' forward coupling for R_TREptspp + 999.99 ∆rG' forward coupling for R_THD2pp + 999.99 ∆rG' forward coupling for R_XANtpp + 999.99 ∆rG' reverse coupling for R_XANtpp + 999.99 ∆rG' forward coupling for R_DAPtex + 999.99 ∆rG' reverse coupling for R_DAPtex + 999.99 ∆rG' forward coupling for R_TRPt2rpp + 999.99 ∆rG' reverse coupling for R_TRPt2rpp + 999.99 ∆rG' forward coupling for R_TYRt2rpp + 999.99 ∆rG' reverse coupling for R_TYRt2rpp + 999.99 ∆rG' forward coupling for R_URIt2pp_copy1 + 999.99 ∆rG' forward coupling for R_URIt2pp_copy2 + 999.99 ∆rG' reverse coupling for R_URIt2pp_copy2 + 999.99 ∆rG' forward coupling for R_VALabcpp + 999.99 ∆rG' forward coupling for R_12PPDStex + 999.99 ∆rG' reverse coupling for R_12PPDStex + 999.99 ∆rG' forward coupling for R_DDGLCNtex + 999.99 ∆rG' reverse coupling for R_DDGLCNtex + 999.99 ∆rG' forward coupling for R_XTSNt2rpp + 999.99 ∆rG' reverse coupling for R_XTSNt2rpp + 999.99 ∆rG' forward coupling for R_XYLabcpp + 999.99 ∆rG' forward coupling for R_GMHEPK + 999.99 ∆rG' forward coupling for R_XYLUt2pp + 999.99 ∆rG' forward coupling for R_GALURtex + 999.99 ∆rG' reverse coupling for R_GALURtex + 999.99 ∆rG' forward coupling for R_GTPCI + 999.99 ∆rG' forward coupling for R_FDMO + 999.99 ∆rG' forward coupling for R_GALtex + 999.99 ∆rG' reverse coupling for R_GALtex + 999.99 ∆rG' forward coupling for R_ACACt2pp + 999.99 ∆rG' reverse coupling for R_ACACt2pp + 999.99 ∆rG' forward coupling for R_ACGAptspp + 999.99 ∆rG' forward coupling for R_ACMANAptspp + 999.99 ∆rG' forward coupling for R_ACNAMt2pp + 999.99 ∆rG' forward coupling for R_GALCTtex + 999.99 ∆rG' reverse coupling for R_GALCTtex + 999.99 ∆rG' forward coupling for R_GALCTNtex + 999.99 ∆rG' reverse coupling for R_GALCTNtex + 999.99 ∆rG' forward coupling for R_GALTtex + 999.99 ∆rG' reverse coupling for R_GALTtex + 999.99 ∆rG' forward coupling for R_CHOLD + 999.99 ∆rG' forward coupling for R_TRE6PS + 999.99 ∆rG' forward coupling for R_DRPA + 999.99 ∆rG' forward coupling for R_TKT2 + 999.99 ∆rG' reverse coupling for R_TKT2 + 999.99 ∆rG' forward coupling for R_UDCPDP + 999.99 ∆rG' forward coupling for R_TREH + 999.99 ∆rG' forward coupling for R_GAMtex + 999.99 ∆rG' reverse coupling for R_GAMtex + 999.99 ∆rG' forward coupling for R_GBBTNtex + 999.99 ∆rG' reverse coupling for R_GBBTNtex + 999.99 ∆rG' forward coupling for R_ATPS4rpp + 999.99 ∆rG' reverse coupling for R_ATPS4rpp + 999.99 ∆rG' forward coupling for R_INDOLEtex + 999.99 ∆rG' reverse coupling for R_INDOLEtex + 999.99 ∆rG' forward coupling for R_ARBt2rpp + 999.99 ∆rG' reverse coupling for R_ARBt2rpp + 999.99 ∆rG' forward coupling for R_CYTK1 + 999.99 ∆rG' reverse coupling for R_CYTK1 + 999.99 ∆rG' forward coupling for R_DAPabcpp + 999.99 ∆rG' forward coupling for R_L_LACtex + 999.99 ∆rG' reverse coupling for R_L_LACtex + 999.99 ∆rG' forward coupling for R_ADEt2rpp + 999.99 ∆rG' reverse coupling for R_ADEt2rpp + 999.99 ∆rG' forward coupling for R_CO2tpp + 999.99 ∆rG' reverse coupling for R_CO2tpp + 999.99 ∆rG' forward coupling for R_DHAtpp + 999.99 ∆rG' reverse coupling for R_DHAtpp + 999.99 ∆rG' forward coupling for R_ARGabcpp + 999.99 ∆rG' forward coupling for R_ADNt2pp_copy1 + 999.99 ∆rG' forward coupling for R_ADNt2pp_copy2 + 999.99 ∆rG' reverse coupling for R_ADNt2pp_copy2 + 999.99 ∆rG' forward coupling for R_ALAabcpp + 999.99 ∆rG' forward coupling for R_ALLabcpp + 999.99 ∆rG' forward coupling for R_ALLTNt2rpp + 999.99 ∆rG' reverse coupling for R_ALLTNt2rpp + 999.99 ∆rG' forward coupling for R_ARBabcpp + 999.99 ∆rG' forward coupling for R_ARGAGMt7pp + 999.99 ∆rG' reverse coupling for R_ARGAGMt7pp + 999.99 ∆rG' forward coupling for R_ASCBptspp + 999.99 ∆rG' forward coupling for R_CYTK2 + 999.99 ∆rG' reverse coupling for R_CYTK2 + 999.99 ∆rG' forward coupling for R_ASNt2rpp + 999.99 ∆rG' reverse coupling for R_ASNt2rpp + 999.99 ∆rG' forward coupling for R_ASPabcpp + 999.99 ∆rG' forward coupling for R_ASPt2pp + 999.99 ∆rG' forward coupling for R_ECOAH8 + 999.99 ∆rG' reverse coupling for R_ECOAH8 + 999.99 ∆rG' forward coupling for R_GLCDpp + 999.99 ∆rG' forward coupling for R_GUAtpp + 999.99 ∆rG' reverse coupling for R_GUAtpp + 999.99 ∆rG' forward coupling for R_ASPt2_2pp + 999.99 ∆rG' forward coupling for R_HYD2pp + 999.99 ∆rG' forward coupling for R_GK1 + 999.99 ∆rG' reverse coupling for R_GK1 + 999.99 ∆rG' forward coupling for R_HYXNtpp + 999.99 ∆rG' reverse coupling for R_HYXNtpp + 999.99 ∆rG' forward coupling for R_NACtpp + 999.99 ∆rG' forward coupling for R_ASPt2_3pp + 999.99 ∆rG' forward coupling for R_HIStex + 999.99 ∆rG' reverse coupling for R_HIStex + 999.99 ∆rG' forward coupling for R_HXAtex + 999.99 ∆rG' reverse coupling for R_HXAtex + 999.99 ∆rG' forward coupling for R_HACD1 + 999.99 ∆rG' reverse coupling for R_HACD1 + 999.99 ∆rG' forward coupling for R_HYXNtex + 999.99 ∆rG' reverse coupling for R_HYXNtex + 999.99 ∆rG' forward coupling for R_IDONtex + 999.99 ∆rG' reverse coupling for R_IDONtex + 999.99 ∆rG' forward coupling for R_ILEtex + 999.99 ∆rG' reverse coupling for R_ILEtex + 999.99 ∆rG' forward coupling for R_INSTtex + 999.99 ∆rG' reverse coupling for R_INSTtex + 999.99 ∆rG' forward coupling for R_INStex + 999.99 ∆rG' reverse coupling for R_INStex + 999.99 ∆rG' forward coupling for R_GLCRtex + 999.99 ∆rG' reverse coupling for R_GLCRtex + 999.99 ∆rG' forward coupling for R_GLCNtex + 999.99 ∆rG' reverse coupling for R_GLCNtex + 999.99 ∆rG' forward coupling for R_GLCURtex + 999.99 ∆rG' reverse coupling for R_GLCURtex + 999.99 ∆rG' forward coupling for R_GLNtex + 999.99 ∆rG' reverse coupling for R_GLNtex + 999.99 ∆rG' forward coupling for R_O2tex + 999.99 ∆rG' reverse coupling for R_O2tex + 999.99 ∆rG' forward coupling for R_HACD2 + 999.99 ∆rG' reverse coupling for R_HACD2 + 999.99 ∆rG' forward coupling for R_OCTAtex + 999.99 ∆rG' reverse coupling for R_OCTAtex + 999.99 ∆rG' forward coupling for R_D_LACtex + 999.99 ∆rG' reverse coupling for R_D_LACtex + 999.99 ∆rG' forward coupling for R_NTD8pp + 999.99 ∆rG' forward coupling for R_ORNtex + 999.99 ∆rG' reverse coupling for R_ORNtex + 999.99 ∆rG' forward coupling for R_FRULYStex + 999.99 ∆rG' reverse coupling for R_FRULYStex + 999.99 ∆rG' forward coupling for R_MALTtexi + 999.99 ∆rG' forward coupling for R_ECOAH5 + 999.99 ∆rG' reverse coupling for R_ECOAH5 + 999.99 ∆rG' forward coupling for R_DHFS + 999.99 ∆rG' forward coupling for R_CITt7pp + 999.99 ∆rG' forward coupling for R_CRNt7pp + 999.99 ∆rG' forward coupling for R_GLCtex_copy1 + 999.99 ∆rG' forward coupling for R_CHLabcpp + 999.99 ∆rG' forward coupling for R_DGSNt2pp + 999.99 ∆rG' forward coupling for R_DINSt2pp + 999.99 ∆rG' forward coupling for R_DURIt2pp + 999.99 ∆rG' forward coupling for R_FE2abcpp + 999.99 ∆rG' forward coupling for R_FRUptspp + 999.99 ∆rG' forward coupling for R_FUCtpp + 999.99 ∆rG' reverse coupling for R_FUCtpp + 999.99 ∆rG' forward coupling for R_GALCTt2rpp + 999.99 ∆rG' reverse coupling for R_GALCTt2rpp + 999.99 ∆rG' forward coupling for R_GALt2pp + 999.99 ∆rG' forward coupling for R_ASPtex + 999.99 ∆rG' reverse coupling for R_ASPtex + 999.99 ∆rG' forward coupling for R_ABUTt2pp + 999.99 ∆rG' forward coupling for R_FUMt2_2pp + 999.99 ∆rG' forward coupling for R_FUMt2_3pp + 999.99 ∆rG' forward coupling for R_PHEtex + 999.99 ∆rG' reverse coupling for R_PHEtex + 999.99 ∆rG' forward coupling for R_CSNt2pp + 999.99 ∆rG' forward coupling for R_CYNTt2pp + 999.99 ∆rG' forward coupling for R_CYSabcpp + 999.99 ∆rG' forward coupling for R_SBTptspp + 999.99 ∆rG' forward coupling for R_PItex + 999.99 ∆rG' reverse coupling for R_PItex + 999.99 ∆rG' forward coupling for R_TREHpp + 999.99 ∆rG' forward coupling for R_CYTBDpp + 999.99 ∆rG' forward coupling for R_CYTDt2pp_copy1 + 999.99 ∆rG' forward coupling for R_CYTDt2pp_copy2 + 999.99 ∆rG' reverse coupling for R_CYTDt2pp_copy2 + 999.99 ∆rG' forward coupling for R_DADNt2pp + 999.99 ∆rG' forward coupling for R_DCYTt2pp + 999.99 ∆rG' forward coupling for R_CYTBD2pp + 999.99 ∆rG' forward coupling for R_ACGAMK + 999.99 ∆rG' forward coupling for R_ACALDtpp + 999.99 ∆rG' reverse coupling for R_ACALDtpp + 999.99 ∆rG' forward coupling for R_ACt2rpp + 999.99 ∆rG' reverse coupling for R_ACt2rpp + 999.99 ∆rG' forward coupling for R_DDGLCNt2rpp + 999.99 ∆rG' reverse coupling for R_DDGLCNt2rpp + 999.99 ∆rG' forward coupling for R_RMNtex + 999.99 ∆rG' reverse coupling for R_RMNtex + 999.99 ∆rG' forward coupling for R_MALTTRtexi + 999.99 ∆rG' forward coupling for R_MALTTTRtexi + 999.99 ∆rG' forward coupling for R_MALTPTtexi + 999.99 ∆rG' forward coupling for R_METS + 999.99 ∆rG' forward coupling for R_ASPO3 + 999.99 ∆rG' forward coupling for R_ASPO5 + 999.99 ∆rG' forward coupling for R_ASPO4 + 999.99 ∆rG' forward coupling for R_ASPO6 + 999.99 ∆rG' forward coupling for R_LCTStex + 999.99 ∆rG' reverse coupling for R_LCTStex + 999.99 ∆rG' forward coupling for R_LEUtex + 999.99 ∆rG' reverse coupling for R_LEUtex + 999.99 ∆rG' forward coupling for R_LYStex + 999.99 ∆rG' reverse coupling for R_LYStex + 999.99 ∆rG' forward coupling for R_GLYOX3 + 999.99 ∆rG' forward coupling for R_FDMO3 + 999.99 ∆rG' forward coupling for R_LYXtex + 999.99 ∆rG' reverse coupling for R_LYXtex + 999.99 ∆rG' forward coupling for R_MANtex + 999.99 ∆rG' reverse coupling for R_MANtex + 999.99 ∆rG' forward coupling for R_MAN6Ptex + 999.99 ∆rG' reverse coupling for R_MAN6Ptex + 999.99 ∆rG' forward coupling for R_FDMO4 + 999.99 ∆rG' forward coupling for R_CYSabc2pp + 999.99 ∆rG' forward coupling for R_BUTSO3abcpp + 999.99 ∆rG' forward coupling for R_ETHSO3abcpp + 999.99 ∆rG' forward coupling for R_DURItex + 999.99 ∆rG' reverse coupling for R_DURItex + 999.99 ∆rG' forward coupling for R_FRUtex + 999.99 ∆rG' reverse coupling for R_FRUtex + 999.99 ∆rG' forward coupling for R_FUCtex + 999.99 ∆rG' reverse coupling for R_FUCtex + 999.99 ∆rG' forward coupling for R_O16GLCT1 + 999.99 ∆rG' forward coupling for R_O16AP2pp + 999.99 ∆rG' forward coupling for R_O16AP3pp + 999.99 ∆rG' forward coupling for R_FUMtex + 999.99 ∆rG' reverse coupling for R_FUMtex + 999.99 ∆rG' forward coupling for R_ACACT5r + 999.99 ∆rG' reverse coupling for R_ACACT5r + 999.99 ∆rG' forward coupling for R_O16A4Lpp + 999.99 ∆rG' forward coupling for R_PRASCSi + 999.99 ∆rG' forward coupling for R_MALTATr + 999.99 ∆rG' reverse coupling for R_MALTATr + 999.99 ∆rG' forward coupling for R_DHBSH + 999.99 ∆rG' forward coupling for R_MALDDH + 999.99 ∆rG' forward coupling for R_FE2tex + 999.99 ∆rG' reverse coupling for R_FE2tex + 999.99 ∆rG' forward coupling for R_NMNtex + 999.99 ∆rG' reverse coupling for R_NMNtex + 999.99 ∆rG' forward coupling for R_NO2tex + 999.99 ∆rG' reverse coupling for R_NO2tex + 999.99 ∆rG' forward coupling for R_TRSARr + 999.99 ∆rG' reverse coupling for R_TRSARr + 999.99 ∆rG' forward coupling for R_DHPS2 + 999.99 ∆rG' forward coupling for R_FEOXAMUtex + 999.99 ∆rG' forward coupling for R_ARBTNtpp + 999.99 ∆rG' forward coupling for R_MTHFC + 999.99 ∆rG' reverse coupling for R_MTHFC + 999.99 ∆rG' forward coupling for R_ARBTNtex + 999.99 ∆rG' forward coupling for R_MTHFD + 999.99 ∆rG' reverse coupling for R_MTHFD + 999.99 ∆rG' forward coupling for R_LYXI + 999.99 ∆rG' forward coupling for R_BUTt2rpp + 999.99 ∆rG' reverse coupling for R_BUTt2rpp + 999.99 ∆rG' forward coupling for R_CADVtpp + 999.99 ∆rG' forward coupling for R_QULNS + 999.99 ∆rG' forward coupling for R_23CAMPtex + 999.99 ∆rG' reverse coupling for R_23CAMPtex + 999.99 ∆rG' forward coupling for R_23CCMPtex + 999.99 ∆rG' reverse coupling for R_23CCMPtex + 999.99 ∆rG' forward coupling for R_23CUMPtex + 999.99 ∆rG' reverse coupling for R_23CUMPtex + 999.99 ∆rG' forward coupling for R_23CGMPtex + 999.99 ∆rG' reverse coupling for R_23CGMPtex + 999.99 ∆rG' forward coupling for R_3AMPtex + 999.99 ∆rG' reverse coupling for R_3AMPtex + 999.99 ∆rG' forward coupling for R_3CMPtex + 999.99 ∆rG' reverse coupling for R_3CMPtex + 999.99 ∆rG' forward coupling for R_LADGMDH + 999.99 ∆rG' forward coupling for R_ALKP + 999.99 ∆rG' forward coupling for R_GDPtex + 999.99 ∆rG' reverse coupling for R_GDPtex + 999.99 ∆rG' forward coupling for R_ALAGLUE + 999.99 ∆rG' reverse coupling for R_ALAGLUE + 999.99 ∆rG' forward coupling for R_TMAtex + 999.99 ∆rG' reverse coupling for R_TMAtex + 999.99 ∆rG' forward coupling for R_TREtex + 999.99 ∆rG' reverse coupling for R_TREtex + 999.99 ∆rG' forward coupling for R_L_LACD3 + 999.99 ∆rG' forward coupling for R_FE3HOXUtpp + 999.99 ∆rG' forward coupling for R_FEOXAMUtpp + 999.99 ∆rG' forward coupling for R_L_LACD2 + 999.99 ∆rG' forward coupling for R_ACACT6r + 999.99 ∆rG' reverse coupling for R_ACACT6r + 999.99 ∆rG' forward coupling for R_TRPtex + 999.99 ∆rG' reverse coupling for R_TRPtex + 999.99 ∆rG' forward coupling for R_PTRCt2pp + 999.99 ∆rG' forward coupling for R_GGGABAH + 999.99 ∆rG' forward coupling for R_PNTOtex + 999.99 ∆rG' reverse coupling for R_PNTOtex + 999.99 ∆rG' forward coupling for R_FRULYSK + 999.99 ∆rG' forward coupling for R_FDMO6 + 999.99 ∆rG' forward coupling for R_TSULtex + 999.99 ∆rG' reverse coupling for R_TSULtex + 999.99 ∆rG' forward coupling for R_TYRtex + 999.99 ∆rG' reverse coupling for R_TYRtex + 999.99 ∆rG' forward coupling for R_URAtex + 999.99 ∆rG' reverse coupling for R_URAtex + 999.99 ∆rG' forward coupling for R_UREAtex + 999.99 ∆rG' reverse coupling for R_UREAtex + 999.99 ∆rG' forward coupling for R_URItex + 999.99 ∆rG' reverse coupling for R_URItex + 999.99 ∆rG' forward coupling for R_SULFACabcpp + 999.99 ∆rG' forward coupling for R_ETHSO3tex + 999.99 ∆rG' reverse coupling for R_ETHSO3tex + 999.99 ∆rG' forward coupling for R_BUTSO3tex + 999.99 ∆rG' reverse coupling for R_BUTSO3tex + 999.99 ∆rG' forward coupling for R_LIPOtex + 999.99 ∆rG' reverse coupling for R_LIPOtex + 999.99 ∆rG' forward coupling for R_VALtex + 999.99 ∆rG' reverse coupling for R_VALtex + 999.99 ∆rG' forward coupling for R_XANtex + 999.99 ∆rG' reverse coupling for R_XANtex + 999.99 ∆rG' forward coupling for R_XYLtex + 999.99 ∆rG' reverse coupling for R_XYLtex + 999.99 ∆rG' forward coupling for R_PPPNtex + 999.99 ∆rG' reverse coupling for R_PPPNtex + 999.99 ∆rG' forward coupling for R_ABUTtex + 999.99 ∆rG' reverse coupling for R_ABUTtex + 999.99 ∆rG' forward coupling for R_FORtppi + 999.99 ∆rG' forward coupling for R_GALBDtex + 999.99 ∆rG' reverse coupling for R_GALBDtex + 999.99 ∆rG' forward coupling for R_LIPAHT2ex + 999.99 ∆rG' forward coupling for R_DATPHs + 999.99 ∆rG' forward coupling for R_GLCTR1 + 999.99 ∆rG' forward coupling for R_LIPAabcpp + 999.99 ∆rG' forward coupling for R_LIPAHTex + 999.99 ∆rG' forward coupling for R_LIPACabcpp + 999.99 ∆rG' forward coupling for R_ECAP1pp + 999.99 ∆rG' forward coupling for R_PTRCtex + 999.99 ∆rG' reverse coupling for R_PTRCtex + 999.99 ∆rG' forward coupling for R_UDCPDPpp + 999.99 ∆rG' forward coupling for R_GGGABADr + 999.99 ∆rG' reverse coupling for R_GGGABADr + 999.99 ∆rG' forward coupling for R_ECAP2pp + 999.99 ∆rG' forward coupling for R_ECA4OALpp + 999.99 ∆rG' forward coupling for R_FE3Ri + 999.99 ∆rG' forward coupling for R_PYRtex + 999.99 ∆rG' reverse coupling for R_PYRtex + 999.99 ∆rG' forward coupling for R_GALM2pp + 999.99 ∆rG' forward coupling for R_SULFACtex + 999.99 ∆rG' reverse coupling for R_SULFACtex + 999.99 ∆rG' forward coupling for R_GLCTR3 + 999.99 ∆rG' forward coupling for R_HEPT4 + 999.99 ∆rG' forward coupling for R_DSERtex + 999.99 ∆rG' reverse coupling for R_DSERtex + 999.99 ∆rG' forward coupling for R_LA4NTpp + 999.99 ∆rG' forward coupling for R_SERtex + 999.99 ∆rG' reverse coupling for R_SERtex + 999.99 ∆rG' forward coupling for R_N2Otpp + 999.99 ∆rG' reverse coupling for R_N2Otpp + 999.99 ∆rG' forward coupling for R_N2Otex + 999.99 ∆rG' reverse coupling for R_N2Otex + 999.99 ∆rG' forward coupling for R_CRNt8pp + 999.99 ∆rG' forward coupling for R_CRNt2rpp + 999.99 ∆rG' reverse coupling for R_CRNt2rpp + 999.99 ∆rG' forward coupling for R_CRNDt2rpp + 999.99 ∆rG' reverse coupling for R_CRNDt2rpp + 999.99 ∆rG' forward coupling for R_42A12BOOXpp + 999.99 ∆rG' forward coupling for R_TYROXDApp + 999.99 ∆rG' forward coupling for R_PACALDt2rpp + 999.99 ∆rG' reverse coupling for R_PACALDt2rpp + 999.99 ∆rG' forward coupling for R_PEAMNtex + 999.99 ∆rG' reverse coupling for R_PEAMNtex + 999.99 ∆rG' forward coupling for R_PACALDtex + 999.99 ∆rG' reverse coupling for R_PACALDtex + 999.99 ∆rG' forward coupling for R_LIPOt2pp + 999.99 ∆rG' forward coupling for R_AGM4PA + 999.99 ∆rG' forward coupling for R_ACGAL1Ptex + 999.99 ∆rG' reverse coupling for R_ACGAL1Ptex + 999.99 ∆rG' forward coupling for R_ACGALtex + 999.99 ∆rG' reverse coupling for R_ACGALtex + 999.99 ∆rG' forward coupling for R_GLCUR1Ptex + 999.99 ∆rG' reverse coupling for R_GLCUR1Ptex + 999.99 ∆rG' forward coupling for R_UDPGLCURtex + 999.99 ∆rG' reverse coupling for R_UDPGLCURtex + 999.99 ∆rG' forward coupling for R_UDPGALPpp + 999.99 ∆rG' forward coupling for R_UACGAMPpp + 999.99 ∆rG' forward coupling for R_UACGALPpp + 999.99 ∆rG' forward coupling for R_UGLCURPpp + 999.99 ∆rG' forward coupling for R_FEROpp + 999.99 ∆rG' forward coupling for R_ISETACabcpp + 999.99 ∆rG' forward coupling for R_ISETACtex + 999.99 ∆rG' reverse coupling for R_ISETACtex + 999.99 ∆rG' forward coupling for R_GUR1PPpp + 999.99 ∆rG' forward coupling for R_UDPGtex + 999.99 ∆rG' reverse coupling for R_UDPGtex + 999.99 ∆rG' forward coupling for R_ACGAL1PPpp + 999.99 ∆rG' forward coupling for R_UDPGALtex + 999.99 ∆rG' reverse coupling for R_UDPGALtex + 999.99 ∆rG' forward coupling for R_ACGAM1Ptex + 999.99 ∆rG' reverse coupling for R_ACGAM1Ptex + 999.99 ∆rG' forward coupling for R_UACGAMtex + 999.99 ∆rG' reverse coupling for R_UACGAMtex + 999.99 ∆rG' forward coupling for R_UDPACGALtex + 999.99 ∆rG' reverse coupling for R_UDPACGALtex + 999.99 ∆rG' forward coupling for R_AM4PCP + 999.99 ∆rG' forward coupling for R_AM3PA + 999.99 ∆rG' forward coupling for R_UM4PCP + 999.99 ∆rG' forward coupling for R_NTRIR4pp + 999.99 ∆rG' forward coupling for R_NTRIR3pp + 999.99 ∆rG' forward coupling for R_AGM3PA + 999.99 ∆rG' forward coupling for R_SO3tex + 999.99 ∆rG' reverse coupling for R_SO3tex + 999.99 ∆rG' forward coupling for R_TCYNTtex + 999.99 ∆rG' reverse coupling for R_TCYNTtex + 999.99 ∆rG' forward coupling for R_ACANTHAT + 999.99 ∆rG' forward coupling for R_3UMPtex + 999.99 ∆rG' reverse coupling for R_3UMPtex + 999.99 ∆rG' forward coupling for R_MSO3abcpp + 999.99 ∆rG' forward coupling for R_MSO3tex + 999.99 ∆rG' reverse coupling for R_MSO3tex + 999.99 ∆rG' forward coupling for R_TDP + 999.99 ∆rG' forward coupling for R_3PEPTabcpp + 999.99 ∆rG' forward coupling for R_4PEPTabcpp + 999.99 ∆rG' forward coupling for R_3GMPtex + 999.99 ∆rG' reverse coupling for R_3GMPtex + 999.99 ∆rG' forward coupling for R_FALDtpp + 999.99 ∆rG' reverse coupling for R_FALDtpp + 999.99 ∆rG' forward coupling for R_AGM3Pt2pp + 999.99 ∆rG' forward coupling for R_SO4tex + 999.99 ∆rG' reverse coupling for R_SO4tex + 999.99 ∆rG' forward coupling for R_AGM4Pt2pp + 999.99 ∆rG' forward coupling for R_AGMt2pp + 999.99 ∆rG' forward coupling for R_DAPAL + 999.99 ∆rG' forward coupling for R_AMPTASECG + 999.99 ∆rG' forward coupling for R_DOPAtex + 999.99 ∆rG' reverse coupling for R_DOPAtex + 999.99 ∆rG' forward coupling for R_4HOXPACDtex + 999.99 ∆rG' reverse coupling for R_4HOXPACDtex + 999.99 ∆rG' forward coupling for R_LACZpp + 999.99 ∆rG' forward coupling for R_SPMDtex + 999.99 ∆rG' reverse coupling for R_SPMDtex + 999.99 ∆rG' forward coupling for R_GPDDA1pp + 999.99 ∆rG' forward coupling for R_GPDDA5pp + 999.99 ∆rG' forward coupling for R_ETHAtex + 999.99 ∆rG' reverse coupling for R_ETHAtex + 999.99 ∆rG' forward coupling for R_G3PStex + 999.99 ∆rG' reverse coupling for R_G3PStex + 999.99 ∆rG' forward coupling for R_PTHRpp + 999.99 ∆rG' forward coupling for R_FLVR + 999.99 ∆rG' forward coupling for R_SUCCtex + 999.99 ∆rG' reverse coupling for R_SUCCtex + 999.99 ∆rG' forward coupling for R_SUCRtex + 999.99 ∆rG' reverse coupling for R_SUCRtex + 999.99 ∆rG' forward coupling for R_FDMO2 + 999.99 ∆rG' forward coupling for R_LALGP + 999.99 ∆rG' forward coupling for R_AGM4PApp + 999.99 ∆rG' forward coupling for R_ARABDI + 999.99 ∆rG' reverse coupling for R_ARABDI + 999.99 ∆rG' forward coupling for R_SKMt2pp + 999.99 ∆rG' forward coupling for R_FE2t2pp + 999.99 ∆rG' forward coupling for R_GLYC2Ptex + 999.99 ∆rG' reverse coupling for R_GLYC2Ptex + 999.99 ∆rG' forward coupling for R_PSERtex + 999.99 ∆rG' reverse coupling for R_PSERtex + 999.99 ∆rG' forward coupling for R_TARTRtex + 999.99 ∆rG' reverse coupling for R_TARTRtex + 999.99 ∆rG' forward coupling for R_R5Ptex + 999.99 ∆rG' reverse coupling for R_R5Ptex + 999.99 ∆rG' forward coupling for R_THRPtex + 999.99 ∆rG' reverse coupling for R_THRPtex + 999.99 ∆rG' forward coupling for R_TYRPtex + 999.99 ∆rG' reverse coupling for R_TYRPtex + 999.99 ∆rG' forward coupling for R_R5PPpp + 999.99 ∆rG' forward coupling for R_PSP_Lpp + 999.99 ∆rG' forward coupling for R_TYRPpp + 999.99 ∆rG' forward coupling for R_R1PK + 999.99 ∆rG' forward coupling for R_R15BPK + 999.99 ∆rG' forward coupling for R_TAURtex + 999.99 ∆rG' reverse coupling for R_TAURtex + 999.99 ∆rG' forward coupling for R_FACOAE181 + 999.99 ∆rG' forward coupling for R_FACOAE160 + 999.99 ∆rG' forward coupling for R_FACOAE140 + 999.99 ∆rG' forward coupling for R_LEUabcpp + 999.99 ∆rG' forward coupling for R_L_LACt2rpp + 999.99 ∆rG' reverse coupling for R_L_LACt2rpp + 999.99 ∆rG' forward coupling for R_MALt2_2pp + 999.99 ∆rG' forward coupling for R_THRtex + 999.99 ∆rG' reverse coupling for R_THRtex + 999.99 ∆rG' forward coupling for R_CPGNUtpp + 999.99 ∆rG' forward coupling for R_CPGNUtex + 999.99 ∆rG' forward coupling for R_MALt2_3pp + 999.99 ∆rG' forward coupling for R_MALTabcpp + 999.99 ∆rG' forward coupling for R_MALTHXabcpp + 999.99 ∆rG' forward coupling for R_MALTPTabcpp + 999.99 ∆rG' forward coupling for R_MALTTRabcpp + 999.99 ∆rG' forward coupling for R_THMDtex + 999.99 ∆rG' reverse coupling for R_THMDtex + 999.99 ∆rG' forward coupling for R_MALTTTRabcpp + 999.99 ∆rG' forward coupling for R_MAN6Pt6_2pp + 999.99 ∆rG' forward coupling for R_FACOAL80t2pp + 999.99 ∆rG' forward coupling for R_PPGPPDP + 999.99 ∆rG' forward coupling for R_MANGLYCptspp + 999.99 ∆rG' forward coupling for R_METabcpp + 999.99 ∆rG' forward coupling for R_CITtex + 999.99 ∆rG' reverse coupling for R_CITtex + 999.99 ∆rG' forward coupling for R_ACGAtex + 999.99 ∆rG' reverse coupling for R_ACGAtex + 999.99 ∆rG' forward coupling for R_DDCAtexi + 999.99 ∆rG' forward coupling for R_TTDCAtexi + 999.99 ∆rG' forward coupling for R_HDCAtexi + 999.99 ∆rG' forward coupling for R_GUACYC + 999.99 ∆rG' forward coupling for R_GGPTRCS + 999.99 ∆rG' forward coupling for R_RMNtpp + 999.99 ∆rG' forward coupling for R_23PDE2pp + 999.99 ∆rG' forward coupling for R_23PDE4pp + 999.99 ∆rG' forward coupling for R_23PDE9pp + 999.99 ∆rG' forward coupling for R_METDtex + 999.99 ∆rG' reverse coupling for R_METDtex + 999.99 ∆rG' forward coupling for R_SUCCt2_3pp + 999.99 ∆rG' forward coupling for R_MNLptspp + 999.99 ∆rG' forward coupling for R_ATPHs + 999.99 ∆rG' forward coupling for R_SARCOX + 999.99 ∆rG' forward coupling for R_GTPHs + 999.99 ∆rG' forward coupling for R_MN6PP + 999.99 ∆rG' forward coupling for R_NH4tpp + 999.99 ∆rG' reverse coupling for R_NH4tpp + 999.99 ∆rG' forward coupling for R_3KGK + 999.99 ∆rG' forward coupling for R_METtex + 999.99 ∆rG' reverse coupling for R_METtex + 999.99 ∆rG' forward coupling for R_F6PP + 999.99 ∆rG' forward coupling for R_NMNPtpp + 999.99 ∆rG' forward coupling for R_NO2t2rpp + 999.99 ∆rG' reverse coupling for R_NO2t2rpp + 999.99 ∆rG' forward coupling for R_NO3t7pp + 999.99 ∆rG' forward coupling for R_ORNabcpp + 999.99 ∆rG' forward coupling for R_PIuabcpp + 999.99 ∆rG' forward coupling for R_FRULYSDG + 999.99 ∆rG' reverse coupling for R_FRULYSDG + 999.99 ∆rG' forward coupling for R_METDabcpp + 999.99 ∆rG' forward coupling for R_GDPMNH + 999.99 ∆rG' forward coupling for R_FACOAL60t2pp + 999.99 ∆rG' forward coupling for R_IDONt2rpp + 999.99 ∆rG' reverse coupling for R_IDONt2rpp + 999.99 ∆rG' forward coupling for R_ILEabcpp + 999.99 ∆rG' forward coupling for R_INDOLEt2pp + 999.99 ∆rG' forward coupling for R_INSt2pp + 999.99 ∆rG' forward coupling for R_PROabcpp + 999.99 ∆rG' forward coupling for R_PROt2rpp + 999.99 ∆rG' reverse coupling for R_PROt2rpp + 999.99 ∆rG' forward coupling for R_MNLtex + 999.99 ∆rG' reverse coupling for R_MNLtex + 999.99 ∆rG' forward coupling for R_PTRCabcpp + 999.99 ∆rG' forward coupling for R_LYXt2pp + 999.99 ∆rG' forward coupling for R_GDPDPK + 999.99 ∆rG' forward coupling for R_OCDCAtexi + 999.99 ∆rG' forward coupling for R_OCDCEAtexi + 999.99 ∆rG' forward coupling for R_ASNNpp + 999.99 ∆rG' forward coupling for R_GLUNpp + 999.99 ∆rG' forward coupling for R_G6Ptex + 999.99 ∆rG' reverse coupling for R_G6Ptex + 999.99 ∆rG' forward coupling for R_NTD12 + 999.99 ∆rG' forward coupling for R_NTD10pp + 999.99 ∆rG' forward coupling for R_NTD1pp + 999.99 ∆rG' forward coupling for R_NTD2pp + 999.99 ∆rG' forward coupling for R_NACtex + 999.99 ∆rG' reverse coupling for R_NACtex + 999.99 ∆rG' forward coupling for R_NTD3pp + 999.99 ∆rG' forward coupling for R_NTD4pp + 999.99 ∆rG' forward coupling for R_NTD5pp + 999.99 ∆rG' forward coupling for R_CRNabcpp + 999.99 ∆rG' forward coupling for R_CRNDabcpp + 999.99 ∆rG' forward coupling for R_DNTPPA + 999.99 ∆rG' forward coupling for R_NTD6pp + 999.99 ∆rG' forward coupling for R_NTD7pp + 999.99 ∆rG' forward coupling for R_NTD9pp + 999.99 ∆rG' forward coupling for R_NH4tex + 999.99 ∆rG' reverse coupling for R_NH4tex + 999.99 ∆rG' forward coupling for R_PEAMNOpp + 999.99 ∆rG' forward coupling for R_GAL1PPpp + 999.99 ∆rG' forward coupling for R_NTPP9 + 999.99 ∆rG' forward coupling for R_NTPP10 + 999.99 ∆rG' forward coupling for R_NTPP11 + 999.99 ∆rG' forward coupling for R_H2O2tex + 999.99 ∆rG' reverse coupling for R_H2O2tex + 999.99 ∆rG' forward coupling for R_ARGDCpp + 999.99 ∆rG' forward coupling for R_URIH + 999.99 ∆rG' forward coupling for R_ALLPI + 999.99 ∆rG' reverse coupling for R_ALLPI + 999.99 ∆rG' forward coupling for R_ALLK + 999.99 ∆rG' forward coupling for R_ALLULPE + 999.99 ∆rG' reverse coupling for R_ALLULPE + 999.99 ∆rG' forward coupling for R_ADEtex + 999.99 ∆rG' reverse coupling for R_ADEtex + 999.99 ∆rG' forward coupling for R_ADNtex + 999.99 ∆rG' reverse coupling for R_ADNtex + 999.99 ∆rG' forward coupling for R_NADPHQR2 + 999.99 ∆rG' forward coupling for R_NADPHQR3 + 999.99 ∆rG' forward coupling for R_NADPHQR4 + 999.99 ∆rG' forward coupling for R_AGMtex + 999.99 ∆rG' reverse coupling for R_AGMtex + 999.99 ∆rG' forward coupling for R_ALAtex + 999.99 ∆rG' reverse coupling for R_ALAtex + 999.99 ∆rG' forward coupling for R_BALAtex + 999.99 ∆rG' reverse coupling for R_BALAtex + 999.99 ∆rG' forward coupling for R_DALAtex + 999.99 ∆rG' reverse coupling for R_DALAtex + 999.99 ∆rG' forward coupling for R_MANGLYCtex + 999.99 ∆rG' reverse coupling for R_MANGLYCtex + 999.99 ∆rG' forward coupling for R_AMPtex + 999.99 ∆rG' reverse coupling for R_AMPtex + 999.99 ∆rG' forward coupling for R_XTSNH + 999.99 ∆rG' forward coupling for R_FRUURt2rpp + 999.99 ∆rG' reverse coupling for R_FRUURt2rpp + 999.99 ∆rG' forward coupling for R_FRUURtex + 999.99 ∆rG' reverse coupling for R_FRUURtex + 999.99 ∆rG' forward coupling for R_ARBtex + 999.99 ∆rG' reverse coupling for R_ARBtex + 999.99 ∆rG' forward coupling for R_ARGtex + 999.99 ∆rG' reverse coupling for R_ARGtex + 999.99 ∆rG' forward coupling for R_INSH + 999.99 ∆rG' forward coupling for R_ASCBtex + 999.99 ∆rG' reverse coupling for R_ASCBtex + 999.99 ∆rG' forward coupling for R_FACOAL100t2pp + 999.99 ∆rG' forward coupling for R_RIBabcpp + 999.99 ∆rG' forward coupling for R_ECAtpp + 999.99 ∆rG' forward coupling for R_O16AT + 999.99 ∆rG' forward coupling for R_O16GALFT + 999.99 ∆rG' forward coupling for R_O16GLCT2 + 999.99 ∆rG' forward coupling for R_O16AUNDtpp + 999.99 ∆rG' forward coupling for R_O16AP1pp + 999.99 ∆rG' forward coupling for R_GPDDA3pp + 999.99 ∆rG' forward coupling for R_GPDDA4pp + 999.99 ∆rG' forward coupling for R_GPDDA2pp + 999.99 ∆rG' forward coupling for R_FACOAL120t2pp + 999.99 ∆rG' forward coupling for R_GLYCAt2rpp + 999.99 ∆rG' reverse coupling for R_GLYCAt2rpp + 999.99 ∆rG' forward coupling for R_GLYCAtex + 999.99 ∆rG' reverse coupling for R_GLYCAtex + 999.99 ∆rG' forward coupling for R_FACOAL140t2pp + 999.99 ∆rG' forward coupling for R_BUTtex + 999.99 ∆rG' reverse coupling for R_BUTtex + 999.99 ∆rG' forward coupling for R_AGM4PCP + 999.99 ∆rG' forward coupling for R_4PCP + 999.99 ∆rG' forward coupling for R_4PCPpp + 999.99 ∆rG' forward coupling for R_HCYSMT2 + 999.99 ∆rG' forward coupling for R_FALDH2 + 999.99 ∆rG' reverse coupling for R_FALDH2 + 999.99 ∆rG' forward coupling for R_CHLtex + 999.99 ∆rG' reverse coupling for R_CHLtex + 999.99 ∆rG' forward coupling for